Path2Models BMID000000141227: Benzoate degradation
Organism: Coxiella burnetii (strain CbuG_Q212)
4 reactions and 3 genes.
The model assigns no subsystems; reactions are grouped by the KEGG pathway of their KEGG reaction, so a group may be only a fragment of its pathway. Arrows are two-way because the pipeline did not curate directions.

reaction | equation | compartment | EC | gene rule | PMID
(S)-3-Hydroxybutanoyl-CoA hydro-lyase | H2O + crotonoyl-CoA(4-) <=> (S)-3-hydroxybutanoyl-CoA(4-) | intracellular | 4.2.1.-, 4.2.1.116, 4.2.1.17, 4.2.1.55 | CbuG_1422 | -
(S)-3-Hydroxybutanoyl-CoA:NADP+ oxidoreductase | H(+) + acetoacetyl-CoA(4-) + NADPH <=> (S)-3-hydroxybutanoyl-CoA(4-) + NADP(+) | intracellular | 1.1.1.157, 1.1.1.35 | CbuG_1422 | -
Acetyl-CoA:acetyl-CoA C-acetyltransferase | CoA + acetoacetyl-CoA(4-) <=> 2 acetyl-CoA(4-) | intracellular | 2.3.1.16, 2.3.1.9 | CbuG_1031 or CbuG_1424 | -
acetaldehyde:NAD+ oxidoreductase (CoA-acetylating) | H(+) + NADH(2-) + acetyl-CoA(4-) <=> CoA + acetaldehyde + NAD(+) | intracellular | 1.2.1.10 | - | -

Genes: CbuG_1422, CbuG_1031, CbuG_1424